Pathway: Biosynthesis of secondary metabolites - Cyclobacterium xiamenense (part 1 of 2)
KEGG pathway cxi01110
Organism: Cyclobacterium xiamenense (Prokaryotes > Bacteria > Bacteroidota > Cyclobacterium)
Genes are placed on KEGG's reference pathway by orthology. The organism may not use every step.
Only part of this genome's gene assignments is listed here.
Class: Pathway map

Histidine biosynthesis, PRPP => histidine (module M00026, complete in this genome)
1) 5-Phospho-alpha-D-ribose 1-diphosphate <=> 1-(5-Phospho-D-ribosyl)-ATP. 1-(5-Phospho-D-ribosyl)-ATP + Diphosphate <=> ATP + 5-Phospho-alpha-D-ribose 1-diphosphate (R01071, EC 2.4.2.17). Catalysed by ATP phosphoribosyltransferase: hisG (ABWH99_12660).
2) 1-(5-Phospho-D-ribosyl)-ATP <=> Phosphoribosyl-AMP. 1-(5-Phospho-D-ribosyl)-ATP + H2O <=> Phosphoribosyl-AMP + Diphosphate (R04035, EC 3.6.1.31). Catalysed by phosphoribosyl-AMP cyclohydrolase / phosphoribosyl-ATP pyrophosphohydrolase: hisIE (ABWH99_07550).
3) Phosphoribosyl-AMP <=> 5-(5-Phospho-D-ribosylaminoformimino)-1-(5-phosphoribosyl)-imidazole-4-carboxamide. Phosphoribosyl-AMP + H2O <=> 5-(5-Phospho-D-ribosylaminoformimino)-1-(5-phosphoribosyl)-imidazole-4-carboxamide (R04037, EC 3.5.4.19). Catalysed by phosphoribosyl-AMP cyclohydrolase / phosphoribosyl-ATP pyrophosphohydrolase: hisIE.
4) 5-(5-Phospho-D-ribosylaminoformimino)-1-(5-phosphoribosyl)-imidazole-4-carboxamide <=> N-(5'-Phospho-D-1'-ribulosylformimino)-5-amino-1-(5''-phospho-D-ribosyl)-4-imidazolecarboxamide (R04640, EC 5.3.1.16). Catalysed by phosphoribosylformimino-5-aminoimidazole carboxamide ribotide isomerase: hisA (ABWH99_07540).
5) N-(5'-Phospho-D-1'-ribulosylformimino)-5-amino-1-(5''-phospho-D-ribosyl)-4-imidazolecarboxamide <=> D-erythro-1-(Imidazol-4-yl)glycerol 3-phosphate. N-(5'-Phospho-D-1'-ribulosylformimino)-5-amino-1-(5''-phospho-D-ribosyl)-4-imidazolecarboxamide + L-Glutamine <=> D-erythro-1-(Imidazol-4-yl)glycerol 3-phosphate + 1-(5'-Phosphoribosyl)-5-amino-4-imidazolecarboxamide + L-Glutamate (R04558, EC 4.3.2.10). Catalysed by imidazole glycerol-phosphate synthase subunit HisF: hisF (ABWH99_07545); imidazole glycerol-phosphate synthase subunit HisH: hisH (ABWH99_07535).
6) D-erythro-1-(Imidazol-4-yl)glycerol 3-phosphate <=> 3-(Imidazol-4-yl)-2-oxopropyl phosphate. D-erythro-1-(Imidazol-4-yl)glycerol 3-phosphate <=> 3-(Imidazol-4-yl)-2-oxopropyl phosphate + H2O (R03457, EC 4.2.1.19). Catalysed by imidazoleglycerol-phosphate dehydratase / histidinol-phosphatase: hisB (ABWH99_12645).
7) 3-(Imidazol-4-yl)-2-oxopropyl phosphate <=> L-Histidinol phosphate. L-Histidinol phosphate + 2-Oxoglutarate <=> 3-(Imidazol-4-yl)-2-oxopropyl phosphate + L-Glutamate (R03243, EC 2.6.1.9). Catalysed by histidinol-phosphate aminotransferase: hisC (ABWH99_12650).
8) L-Histidinol phosphate <=> L-Histidinol. L-Histidinol phosphate + H2O <=> L-Histidinol + Orthophosphate (R03013, EC 3.1.3.15). Catalysed by imidazoleglycerol-phosphate dehydratase / histidinol-phosphatase: hisB.
9) L-Histidinol <=> L-Histidinal. L-Histidinol + NAD+ <=> L-Histidinal + NADH + H+ (R03012, EC 1.1.1.23). Catalysed by histidinol dehydrogenase: hisD (ABWH99_12655).
10) L-Histidinal <=> L-Histidine. L-Histidinal + H2O + NAD+ <=> L-Histidine + NADH + H+ (R01163, EC 1.1.1.23). Catalysed by histidinol dehydrogenase: hisD.

Heme biosynthesis, plants and bacteria, glutamate => heme (module M00121, complete in this genome)
1) L-Glutamate <=> L-Glutamyl-tRNA(Glu). tRNA(Glu) + L-Glutamate + ATP <=> L-Glutamyl-tRNA(Glu) + Diphosphate + AMP (R05578, EC 6.1.1.17). Catalysed by glutamyl-tRNA synthetase: gltX (ABWH99_03990).
2) L-Glutamyl-tRNA(Glu) <=> (S)-4-Amino-5-oxopentanoate. Reaction R04109.
3) (S)-4-Amino-5-oxopentanoate <=> 5-Aminolevulinate. Reaction R02272.
4) 5-Aminolevulinate <=> Porphobilinogen. 2 5-Aminolevulinate <=> Porphobilinogen + 2 H2O (R00036, EC 4.2.1.24). Catalysed by porphobilinogen synthase: hemB (ABWH99_21220).
5) Porphobilinogen <=> Hydroxymethylbilane. 4 Porphobilinogen + H2O <=> Hydroxymethylbilane + 4 Ammonia (R00084, EC 2.5.1.61). Catalysed by hydroxymethylbilane synthase: hemC (ABWH99_06360).
6) Hydroxymethylbilane <=> Uroporphyrinogen III. Reaction R03165.
7) Uroporphyrinogen III <=> Coproporphyrinogen III. Uroporphyrinogen III <=> Coproporphyrinogen III + 4 CO2 (R03197, EC 4.1.1.37). Catalysed by uroporphyrinogen decarboxylase: hemE (ABWH99_06455).
8) Coproporphyrinogen III <=> Protoporphyrinogen IX. Coproporphyrinogen III + Oxygen <=> Protoporphyrinogen IX + 2 CO2 + 2 H2O (R03220, EC 1.3.3.3). Catalysed by coproporphyrinogen III oxidase: hemF (ABWH99_20245). Alternatively: Coproporphyrinogen III + 2 S-Adenosyl-L-methionine <=> Protoporphyrinogen IX + 2 CO2 + 2 L-Methionine + 2 5'-Deoxyadenosine (R06895, EC 1.3.98.3). Catalysed by oxygen-independent coproporphyrinogen III oxidase: hemN (ABWH99_21820).
9) Protoporphyrinogen IX => Protoporphyrin. Reaction R03222 or R09489 or R12605.
10) Protoporphyrin <=> Heme. Protoporphyrin + Fe2+ <=> Heme + 2 H+ (R00310, EC 4.98.1.1). Catalysed by protoporphyrin/coproporphyrin ferrochelatase: hemH (ABWH99_02945).

Lysine biosynthesis, DAP aminotransferase pathway, aspartate => lysine (module M00527, complete in this genome)
1) L-Aspartate <=> 4-Phospho-L-aspartate. ATP + L-Aspartate <=> ADP + 4-Phospho-L-aspartate (R00480, EC 2.7.2.4). Catalysed by bifunctional aspartokinase / homoserine dehydrogenase 1: thrA (ABWH99_17845).
2) 4-Phospho-L-aspartate <=> L-Aspartate 4-semialdehyde. Reaction R02291.
3) L-Aspartate 4-semialdehyde <=> (2S,4S)-4-Hydroxy-2,3,4,5-tetrahydrodipicolinate. Reaction R10147.
4) (2S,4S)-4-Hydroxy-2,3,4,5-tetrahydrodipicolinate <=> 2,3,4,5-Tetrahydrodipicolinate. 2,3,4,5-Tetrahydrodipicolinate + NAD+ + H2O <=> (2S,4S)-4-Hydroxy-2,3,4,5-tetrahydrodipicolinate + NADH + H+ (R04198, EC 1.17.1.8). Catalysed by 4-hydroxy-tetrahydrodipicolinate reductase: dapB (ABWH99_13805). Alternatively: 2,3,4,5-Tetrahydrodipicolinate + NADP+ + H2O <=> (2S,4S)-4-Hydroxy-2,3,4,5-tetrahydrodipicolinate + NADPH + H+ (R04199, EC 1.17.1.8). Catalysed by 4-hydroxy-tetrahydrodipicolinate reductase: dapB.
5) 2,3,4,5-Tetrahydrodipicolinate <=> LL-2,6-Diaminoheptanedioate. Reaction R07613.
6) LL-2,6-Diaminoheptanedioate <=> meso-2,6-Diaminoheptanedioate (R02735, EC 5.1.1.7). Catalysed by diaminopimelate epimerase: dapF (ABWH99_02195).
7) meso-2,6-Diaminoheptanedioate <=> L-Lysine. meso-2,6-Diaminoheptanedioate <=> L-Lysine + CO2 (R00451, EC 4.1.1.20). Catalysed by diaminopimelate decarboxylase: lysA (ABWH99_04980).

Pantothenate biosynthesis, valine/L-aspartate => pantothenate (module M00119, complete in this genome)
1) L-Valine <=> 3-Methyl-2-oxobutanoic acid. L-Valine + 2-Oxoglutarate <=> 3-Methyl-2-oxobutanoic acid + L-Glutamate (R01214, EC 2.6.1.42). Catalysed by branched-chain amino acid aminotransferase: ABWH99_13575, ABWH99_17825.
2) 3-Methyl-2-oxobutanoic acid <=> 2-Dehydropantoate. 5,10-Methylenetetrahydrofolate + 3-Methyl-2-oxobutanoic acid + H2O <=> Tetrahydrofolate + 2-Dehydropantoate (R01226, EC 2.1.2.11). Catalysed by 3-methyl-2-oxobutanoate hydroxymethyltransferase: panB (ABWH99_02515).
3) 2-Dehydropantoate <=> (R)-Pantoate. Reaction R02472.
4) New starting compound: L-Aspartate <=> beta-Alanine. L-Aspartate <=> beta-Alanine + CO2 (R00489, EC 4.1.1.11). Catalysed by aspartate 1-decarboxylase: panD (ABWH99_00665).
5) (R)-Pantoate + beta-Alanine <=> Pantothenate. ATP + (R)-Pantoate + beta-Alanine <=> AMP + Diphosphate + Pantothenate (R02473, EC 6.3.2.1). Catalysed by pantoate--beta-alanine ligase: panC (ABWH99_00660).

Leucine biosynthesis, 2-oxoisovalerate => 2-oxoisocaproate (module M00432, complete in this genome)
1) 3-Methyl-2-oxobutanoic acid + Acetyl-CoA <=> alpha-Isopropylmalate. alpha-Isopropylmalate + CoA <=> Acetyl-CoA + 3-Methyl-2-oxobutanoic acid + H2O (R01213, EC 2.3.3.13). Catalysed by 2-isopropylmalate synthase: ABWH99_05450.
2) alpha-Isopropylmalate <=> (2R,3S)-3-Isopropylmalate. alpha-Isopropylmalate <=> 2-Isopropylmaleate + H2O (R03968, EC 4.2.1.33). Catalysed by 3-isopropylmalate/(R)-2-methylmalate dehydratase large subunit: leuC (ABWH99_22830); 3-isopropylmalate/(R)-2-methylmalate dehydratase small subunit: leuD (ABWH99_22825). Then: (2R,3S)-3-Isopropylmalate <=> 2-Isopropylmaleate + H2O (R04001, EC 4.2.1.33). Catalysed by 3-isopropylmalate/(R)-2-methylmalate dehydratase large subunit: leuC; 3-isopropylmalate/(R)-2-methylmalate dehydratase small subunit: leuD.
3) (2R,3S)-3-Isopropylmalate => 4-Methyl-2-oxopentanoate. (2R,3S)-3-Isopropylmalate + NAD+ <=> (2S)-2-Isopropyl-3-oxosuccinate + NADH + H+ (R04426, EC 1.1.1.85). Catalysed by 3-isopropylmalate dehydrogenase: leuB (ABWH99_22815). Then: 4-Methyl-2-oxopentanoate + CO2 <=> (2S)-2-Isopropyl-3-oxosuccinate (R01652). Non-enzymatic.

dTDP-L-Rha biosynthesis, Glc-1P => dTDP-L-Rha (module M00793, complete in this genome)
1) D-Glucose 1-phosphate <=> dTDP-glucose. dTTP + D-Glucose 1-phosphate <=> Diphosphate + dTDP-glucose (R02328, EC 2.7.7.24). Catalysed by glucose-1-phosphate thymidylyltransferase: rfbA (ABWH99_07050), rfbA (ABWH99_08170).
2) dTDP-glucose <=> dTDP-4-oxo-6-deoxy-D-glucose. dTDP-glucose <=> dTDP-4-oxo-6-deoxy-D-glucose + H2O (R06513, EC 4.2.1.46). Catalysed by dTDP-glucose 4,6-dehydratase: rfbB (ABWH99_11575).
3) dTDP-4-oxo-6-deoxy-D-glucose <=> dTDP-4-dehydro-beta-L-rhamnose (R06514, EC 5.1.3.13). Catalysed by dTDP-4-dehydrorhamnose 3,5-epimerase: rfbC (ABWH99_01695).
4) dTDP-4-dehydro-beta-L-rhamnose <=> dTDP-L-rhamnose. Reaction R02777.

Valine/isoleucine biosynthesis, pyruvate => valine / 2-oxobutanoate => isoleucine (module M00019, partly present)
1) Pyruvate <=> (S)-2-Acetolactate. (S)-2-Acetolactate + CO2 <=> 2 Pyruvate (R00226, EC 2.2.1.6). Catalysed by acetolactate synthase I/III small subunit: ilvN (ABWH99_22845).
2) (S)-2-Acetolactate <=> 3-Hydroxy-3-methyl-2-oxobutanoic acid (R05071, EC 1.1.1.86). Catalysed by ketol-acid reductoisomerase: ilvC (ABWH99_22840).
3) 3-Hydroxy-3-methyl-2-oxobutanoic acid <=> (R)-2,3-Dihydroxy-3-methylbutanoate. (R)-2,3-Dihydroxy-3-methylbutanoate + NADP+ <=> 3-Hydroxy-3-methyl-2-oxobutanoic acid + NADPH + H+ (R04440, EC 1.1.1.86). Catalysed by ketol-acid reductoisomerase: ilvC.
  Alternative to steps 2-3: (S)-2-Acetolactate => (R)-2,3-Dihydroxy-3-methylbutanoate. (R)-2,3-Dihydroxy-3-methylbutanoate + NADP+ <=> (S)-2-Acetolactate + NADPH + H+ (R04439, EC 1.1.1.86). Catalysed by ketol-acid reductoisomerase: ilvC.
4) (R)-2,3-Dihydroxy-3-methylbutanoate <=> 3-Methyl-2-oxobutanoic acid. Reaction R04441.
5) 3-Methyl-2-oxobutanoic acid <=> L-Valine. Reaction R01214 (ABWH99_13575, ABWH99_17825), as in step 1 of module M00119.
6) New starting compound: 2-Oxobutanoate <=> (S)-2-Aceto-2-hydroxybutanoate. Pyruvate + 2-Oxobutanoate <=> (S)-2-Aceto-2-hydroxybutanoate + CO2 (R08648, EC 2.2.1.6). Catalysed by acetolactate synthase I/III small subunit: ilvN.
7) (S)-2-Aceto-2-hydroxybutanoate <=> (R)-3-Hydroxy-3-methyl-2-oxopentanoate (R05069, EC 1.1.1.86). Catalysed by ketol-acid reductoisomerase: ilvC.
8) (R)-3-Hydroxy-3-methyl-2-oxopentanoate <=> (R)-2,3-Dihydroxy-3-methylpentanoate. (R)-2,3-Dihydroxy-3-methylpentanoate + NADP+ <=> (R)-3-Hydroxy-3-methyl-2-oxopentanoate + NADPH + H+ (R05068, EC 1.1.1.86). Catalysed by ketol-acid reductoisomerase: ilvC.
9) (R)-2,3-Dihydroxy-3-methylpentanoate <=> (S)-3-Methyl-2-oxopentanoic acid. Reaction R05070.
10) (S)-3-Methyl-2-oxopentanoic acid <=> L-Isoleucine. L-Isoleucine + 2-Oxoglutarate <=> (S)-3-Methyl-2-oxopentanoic acid + L-Glutamate (R02199, EC 2.6.1.42). Catalysed by branched-chain amino acid aminotransferase: ABWH99_13575, ABWH99_17825.

Threonine biosynthesis, aspartate => homoserine => threonine (module M00018, partly present)
1) L-Aspartate <=> 4-Phospho-L-aspartate. Reaction R00480 (thrA), as in step 1 of module M00527.
2) 4-Phospho-L-aspartate <=> L-Aspartate 4-semialdehyde. Reaction R02291.
3) L-Aspartate 4-semialdehyde <=> L-Homoserine. L-Homoserine + NAD+ <=> L-Aspartate 4-semialdehyde + NADH + H+ (R01773, EC 1.1.1.3). Catalysed by bifunctional aspartokinase / homoserine dehydrogenase 1: thrA. Alternatively: L-Homoserine + NADP+ <=> L-Aspartate 4-semialdehyde + NADPH + H+ (R01775, EC 1.1.1.3). Catalysed by bifunctional aspartokinase / homoserine dehydrogenase 1: thrA.
4) L-Homoserine <=> O-Phospho-L-homoserine. ATP + L-Homoserine <=> ADP + O-Phospho-L-homoserine (R01771, EC 2.7.1.39). Catalysed by homoserine kinase: ABWH99_17840.
5) O-Phospho-L-homoserine <=> L-Threonine. O-Phospho-L-homoserine + H2O <=> L-Threonine + Orthophosphate (R01466, EC 4.2.3.1). Catalysed by threonine synthase: ABWH99_22610.

C5 isoprenoid biosynthesis, non-mevalonate pathway (module M00096, partly present)
1) D-Glyceraldehyde 3-phosphate + Pyruvate <=> 1-Deoxy-D-xylulose 5-phosphate. Pyruvate + D-Glyceraldehyde 3-phosphate <=> 1-Deoxy-D-xylulose 5-phosphate + CO2 (R05636, EC 2.2.1.7). Catalysed by 1-deoxy-D-xylulose-5-phosphate synthase: dxs (ABWH99_01160).
2) 1-Deoxy-D-xylulose 5-phosphate <=> 2-C-Methyl-D-erythritol 4-phosphate. Reaction R05688.
3) 2-C-Methyl-D-erythritol 4-phosphate <=> 4-(Cytidine 5'-diphospho)-2-C-methyl-D-erythritol. Reaction R05633.
4) 4-(Cytidine 5'-diphospho)-2-C-methyl-D-erythritol <=> 2-Phospho-4-(cytidine 5'-diphospho)-2-C-methyl-D-erythritol. 4-(Cytidine 5'-diphospho)-2-C-methyl-D-erythritol + ATP <=> 2-Phospho-4-(cytidine 5'-diphospho)-2-C-methyl-D-erythritol + ADP (R05634, EC 2.7.1.148). Catalysed by 4-diphosphocytidyl-2-C-methyl-D-erythritol kinase: ispE (ABWH99_22860).
5) 2-Phospho-4-(cytidine 5'-diphospho)-2-C-methyl-D-erythritol <=> 2-C-Methyl-D-erythritol 2,4-cyclodiphosphate. 2-Phospho-4-(cytidine 5'-diphospho)-2-C-methyl-D-erythritol <=> 2-C-Methyl-D-erythritol 2,4-cyclodiphosphate + CMP (R05637, EC 4.6.1.12). Catalysed by 2-C-methyl-D-erythritol 2,4-cyclodiphosphate synthase: ispF (ABWH99_00890).
6) 2-C-Methyl-D-erythritol 2,4-cyclodiphosphate <=> 1-Hydroxy-2-methyl-2-butenyl 4-diphosphate. 2-C-Methyl-D-erythritol 2,4-cyclodiphosphate + 2 Reduced ferredoxin <=> 1-Hydroxy-2-methyl-2-butenyl 4-diphosphate + H2O + 2 Oxidized ferredoxin (R08689, EC 1.17.7.1). Catalysed by (E)-4-hydroxy-3-methylbut-2-enyl-diphosphate synthase: ispG (ABWH99_23315). Alternatively: 1-Hydroxy-2-methyl-2-butenyl 4-diphosphate + H2O + Oxidized flavodoxin <=> 2-C-Methyl-D-erythritol 2,4-cyclodiphosphate + Reduced flavodoxin (R10859, EC 1.17.7.3). Catalysed by (E)-4-hydroxy-3-methylbut-2-enyl-diphosphate synthase: ispG.
7) 1-Hydroxy-2-methyl-2-butenyl 4-diphosphate <=> Isopentenyl diphosphate. Reaction R05884.
8) Isopentenyl diphosphate <=> Dimethylallyl diphosphate. Reaction R01123.

Ornithine-ammonia cycle (module M00978, partly present)
1) Ammonia <=> L-Glutamine. ATP + L-Glutamate + Ammonia <=> ADP + Orthophosphate + L-Glutamine (R00253, EC 6.3.1.2). Catalysed by glutamine synthetase: ABWH99_19045.
2) L-Glutamine <=> Carbamoyl phosphate. 2 ATP + L-Glutamine + HCO3- + H2O <=> 2 ADP + Orthophosphate + L-Glutamate + Carbamoyl phosphate (R00575, EC 6.3.5.5). Catalysed by carbamoyl-phosphate synthase small subunit: carA (ABWH99_21450).
3) Carbamoyl phosphate <=> L-Citrulline. Reaction R01398.
4) L-Citrulline <=> N-(L-Arginino)succinate. ATP + L-Citrulline + L-Aspartate <=> AMP + Diphosphate + N-(L-Arginino)succinate (R01954, EC 6.3.4.5). Catalysed by argininosuccinate synthase: argG (ABWH99_14185).
5) N-(L-Arginino)succinate <=> L-Arginine. N-(L-Arginino)succinate <=> Fumarate + L-Arginine (R01086, EC 4.3.2.1). Catalysed by argininosuccinate lyase: argH (ABWH99_14215).
6) L-Arginine <=> CO2 + Ammonia. Reaction R13308.

Further reactions
  3-Oxo-OPC8-CoA <=> OPC6-CoA. OPC6-CoA + Acetyl-CoA <=> CoA + 3-Oxo-OPC8-CoA (R07891, EC 2.3.1.16). Catalysed by acetyl-CoA acyltransferase: ABWH99_02270.
  3-Oxo-OPC6-CoA <=> OPC4-CoA. OPC4-CoA + Acetyl-CoA <=> CoA + 3-Oxo-OPC6-CoA (R07895, EC 2.3.1.16). Catalysed by acetyl-CoA acyltransferase: ABWH99_02270.
  3-Oxo-OPC4-CoA <=> (+)-7-Isojasmonic acid CoA. (+)-7-Isojasmonic acid CoA + Acetyl-CoA <=> CoA + 3-Oxo-OPC4-CoA (R07899, EC 2.3.1.16). Catalysed by acetyl-CoA acyltransferase: ABWH99_02270.
  15-cis-Phytoene <=> all-trans-Phytofluene. 15-cis-Phytoene + Acceptor <=> all-trans-Phytofluene + Reduced acceptor (R09692, EC 1.3.99.28, 1.3.99.29, 1.3.99.31). Catalysed by phytoene desaturase: crtI (ABWH99_00575).
  all-trans-Phytofluene <=> all-trans-zeta-Carotene. all-trans-Phytofluene + Acceptor <=> all-trans-zeta-Carotene + Reduced acceptor (R04787, EC 1.3.99.28, 1.3.99.29, 1.3.99.31). Catalysed by phytoene desaturase: crtI.
  all-trans-zeta-Carotene <=> all-trans-Neurosporene. all-trans-zeta-Carotene + Reduced acceptor + Oxygen <=> all-trans-Neurosporene + 2 H2O + Acceptor (R04798, EC 1.3.99.26, 1.3.99.28, 1.3.99.31). Catalysed by phytoene desaturase: crtI.
  all-trans-Neurosporene <=> Lycopene. all-trans-Neurosporene + Reduced acceptor + Oxygen <=> Lycopene + Acceptor + 2 H2O (R04800, EC 1.3.99.26, 1.3.99.31). Catalysed by phytoene desaturase: crtI.
  Acetyl-CoA <=> Acetoacetyl-CoA. 2 Acetyl-CoA <=> CoA + Acetoacetyl-CoA (R00238, EC 2.3.1.16). Catalysed by acetyl-CoA acyltransferase: ABWH99_02270.
  Isochorismate <=> 2-Succinyl-5-enolpyruvyl-6-hydroxy-3-cyclohexene-1-carboxylate. Isochorismate + 2-Oxoglutarate <=> 2-Succinyl-5-enolpyruvyl-6-hydroxy-3-cyclohexene-1-carboxylate + CO2 (R08165, EC 2.2.1.9). Catalysed by 2-succinyl-5-enolpyruvyl-6-hydroxy-3-cyclohexene-1-carboxylate synthase: menD (ABWH99_17455).
  (1R,6R)-6-Hydroxy-2-succinylcyclohexa-2,4-diene-1-carboxylate <=> 2-Succinylbenzoate. 2-Succinylbenzoate + H2O <=> (1R,6R)-6-Hydroxy-2-succinylcyclohexa-2,4-diene-1-carboxylate (R04031, EC 4.2.1.113). Catalysed by o-succinylbenzoate synthase: ABWH99_11655.
  1,4-Dihydroxy-2-naphthoyl-CoA <=> 1,4-Dihydroxy-2-naphthoate. 1,4-Dihydroxy-2-naphthoyl-CoA + H2O <=> 1,4-Dihydroxy-2-naphthoate + CoA (R07262, EC 3.1.2.28). Catalysed by 1,4-dihydroxy-2-naphthoyl-CoA hydrolase: ABWH99_17445.
  Glycine <=> L-Serine. 5,10-Methylenetetrahydrofolate + Glycine + H2O <=> Tetrahydrofolate + L-Serine (R00945, EC 2.1.2.1). Catalysed by glycine hydroxymethyltransferase: glyA (ABWH99_04650).
  Glycine <=> Ammonia. Glycine + Tetrahydrofolate + NAD+ <=> 5,10-Methylenetetrahydrofolate + Ammonia + CO2 + NADH + H+ (R01221, EC 1.4.1.27). Catalysed by dihydrolipoyl dehydrogenase: lpdA (ABWH99_16745), lpdA (ABWH99_22490); glycine cleavage system T protein (aminomethyltransferase): gcvT (ABWH99_07570); glycine cleavage system H protein: gcvH (ABWH99_08740).
  2,5-Diamino-6-(5-phospho-D-ribosylamino)pyrimidin-4(3H)-one <=> 5-Amino-6-(5'-phosphoribosylamino)uracil. 2,5-Diamino-6-(5-phospho-D-ribosylamino)pyrimidin-4(3H)-one + H2O <=> 5-Amino-6-(5'-phosphoribosylamino)uracil + Ammonia (R03459, EC 3.5.4.26). Catalysed by diaminohydroxyphosphoribosylaminopyrimidine deaminase / 5-amino-6-(5-phosphoribosylamino)uracil reductase: ribD (ABWH99_01890).
  5-Amino-6-(5'-phosphoribosylamino)uracil <=> 5-Amino-6-(5'-phospho-D-ribitylamino)uracil. 5-Amino-6-(5'-phospho-D-ribitylamino)uracil + NADP+ <=> 5-Amino-6-(5'-phosphoribosylamino)uracil + NADPH + H+ (R03458, EC 1.1.1.193). Catalysed by diaminohydroxyphosphoribosylaminopyrimidine deaminase / 5-amino-6-(5-phosphoribosylamino)uracil reductase: ribD.
  5-Amino-6-(1-D-ribitylamino)uracil + L-3,4-Dihydroxybutan-2-one 4-phosphate <=> 6,7-Dimethyl-8-(D-ribityl)lumazine. 5-Amino-6-(1-D-ribitylamino)uracil + L-3,4-Dihydroxybutan-2-one 4-phosphate <=> 6,7-Dimethyl-8-(D-ribityl)lumazine + 2 H2O + Orthophosphate (R04457, EC 2.5.1.78). Catalysed by 6,7-dimethyl-8-ribityllumazine synthase: ribH (ABWH99_04510).
  D-Mannose 6-phosphate <=> D-Mannose 1-phosphate (R01818, EC 5.4.2.8). Catalysed by phosphomannomutase: glmM (ABWH99_04720).
  Uroporphyrinogen III <=> Precorrin 2. 2 S-Adenosyl-L-methionine + Uroporphyrinogen III <=> 2 S-Adenosyl-L-homocysteine + Precorrin 2 (R03194, EC 2.1.1.107). Catalysed by uroporphyrin-III C-methyltransferase: cobA (ABWH99_04960).
  Indoleglycerol phosphate <=> Indole. Indoleglycerol phosphate <=> Indole + D-Glyceraldehyde 3-phosphate (R02340, EC 4.2.1.20). Catalysed by tryptophan synthase alpha chain: trpA (ABWH99_19675).
